AGORA2 Pseudomonas monteilii QM: NAD metabolism
Organism: Pseudomonas monteilii QM
18 reactions and 21 genes.
Reactions are grouped by the subsystem they have in other AGORA2 strains.

1. L-aspartate oxidase (ASPO1), EC 1.4.3.16
   L-aspartate + H2O + O2 -> Hydrogen peroxide + Ammonium + Oxaloacetate  (cytoplasm)
   Genes: g.24403.CDS.2745

2. L-aspartate oxidase (ASPO6), EC 1.4.3.16
   L-aspartate + O2 -> Hydrogen peroxide + H+ + Iminoaspartate  (cytoplasm)
   Genes: g.24403.CDS.2745

3. quinolinate synthase (QULNS), EC 4.1.99.-
   Dihydroxyacetone phosphate + Iminoaspartate -> 2 H2O + phosphate + quinolinate(2-)  (cytoplasm)
   Genes: 1123524.3.peg.946

4. Nicotinate-Nucleotide Diphosphorylase (Carboxylating) (NNDPR), EC 2.4.2.19
   2 H+ + 5-Phospho-alpha-D-ribose 1-diphosphate + quinolinate(2-) -> CO2 + Nicotinate D-ribonucleotide + Diphosphate  (cytoplasm)
   Genes: 1123524.3.peg.2397

5. Nicotinate-Nucleotide Adenylyltransferase (NNATr), EC 2.7.7.1, 2.7.7.18
   ATP + H+ + Nicotinate D-ribonucleotide -> Deamino-NAD+ + Diphosphate  (cytoplasm)
   Genes: 1123524.3.peg.1190

6. NAD synthase (nh3) (NADS1), EC 6.3.1.5, 6.3.5.1
   ATP + Deamino-NAD+ + Ammonium -> AMP + H+ + NAD+ + Diphosphate  (cytoplasm)
   Genes: 1123524.3.peg.1252 or 1123524.3.peg.1293 or 1123524.3.peg.1294

7. NAD Synthase (Glutamine-Hydrolysing) (NADS2), EC 6.3.5.1
   ATP + Deamino-NAD+ + L-glutamine + H2O -> AMP + L-glutamate + H+ + NAD+ + Diphosphate  (cytoplasm)
   Genes: g.24403.CDS.1772

8. Nicotinate-nucleotide dimethylbenzimidazole phosphoribosyltransferase (NNDMBRT), EC 2.4.2.21
   5,6-Dimethylbenzimidazole + Nicotinate D-ribonucleotide -> N1-(5-Phospho-alpha-D-ribosyl)-5,6-dimethylbenzimidazole + H+ + Nicotinate  (cytoplasm)
   Genes: g.24403.CDS.4477

9. NAPRTase (NAPRT), EC 2.4.2.11
   H+ + Nicotinate + 5-Phospho-alpha-D-ribose 1-diphosphate -> Nicotinate D-ribonucleotide + Diphosphate  (cytoplasm)
   Genes: g.24403.CDS.1546

10. Nicotinate D-Ribonucleotide Phosphohydrolase (NT5C), EC 3.1.3.-, 3.1.3.5
   H2O + Nicotinate D-ribonucleotide -> Nicotinate D-ribonucleoside + phosphate  (cytoplasm)
   Genes: g.24403.CDS.934

11. nucleotide phosphatase (NP1_r), EC 2.4.2.1
   H+ + Nicotinate + alpha-D-Ribose 1-phosphate <-> Nicotinate D-ribonucleoside + phosphate  (cytoplasm)
   Genes: g.24403.CDS.1427

12. L-aspartate oxidase (ASPO7), EC 1.4.3.16
   L-aspartate + FMN -> Reduced FMN + H+ + Iminoaspartate  (cytoplasm)
   Genes: 1123524.3.peg.2862

13. NAD Kinase (NADK), EC 2.7.1.23
   ATP + NAD+ -> ADP + H+ + NADP+  (cytoplasm)
   Genes: g.24403.CDS.4675

14. NAD kinase (dTTP) (NADK2), EC 2.7.1.23
   dTTP + NAD+ -> dTDP + H+ + NADP+  (cytoplasm)
   Genes: g.24403.CDS.4675

15. nicotinamide-nucleotide adenylyltransferase (NMNAT), EC 2.7.7.1, 2.7.7.18
   ATP + H+ + NMN -> NAD+ + Diphosphate  (cytoplasm)
   Genes: g.24403.CDS.1601

16. NMN phosphatase (NMNPH), EC 3.1.3.2
   ADP + H+ + NMN -> ATP + N-Ribosylnicotinamide  (cytoplasm)
   Genes: g.24403.CDS.3229 or g.24403.CDS.2931

17. Purine-Nucleoside Phosphorylase (PNP), EC 2.4.2.-, 2.4.2.1
   phosphate + N-Ribosylnicotinamide <-> H+ + Nicotinamide + alpha-D-Ribose 1-phosphate  (cytoplasm)
   Genes: g.24403.CDS.1427

18. NAD(P) transhydrogenase (B-specific) (THD1), EC 1.6.1.1
   NAD+ + NADPH <-> NADH + NADP+  (cytoplasm)
   Genes: g.24403.CDS.4673 or g.24403.CDS.1431 or g.24403.CDS.1780 or g.24403.CDS.1122